model_acidophilus_test (BioSystemsUM/biomeneco): Carbon fixation pathways in prokaryotes
Organism: an organism or community that the file does not name
34 reactions.

- (R)-Methylmalonyl-CoA ⇌ (S)-Methylmalonyl-CoA in the inside. (R)-Methylmalonyl-CoA <=> (S)-Methylmalonyl-CoA (EC 5.1.99.1), no gene assigned. KEGG R02765.
- ATP + Propanoyl-CoA + HCO3- ⇌ ADP + Orthophosphate + (S)-Methylmalonyl-CoA in the inside. ATP + Propanoyl-CoA + HCO3- <=> ADP + Orthophosphate + (S)-Methylmalonyl-CoA (EC 6.4.1.3), no gene assigned. KEGG R01859.
- Citrate ⇌ H2O + cis-Aconitate in the inside. Citrate <=> cis-Aconitate + H2O (EC 4.2.1.3), no gene assigned. KEGG R01325.
- Isocitrate ⇌ H2O + cis-Aconitate in the inside. Isocitrate <=> cis-Aconitate + H2O (EC 4.2.1.3), no gene assigned. KEGG R01900.
- ATP + Citrate + CoA ⇌ ADP + Orthophosphate + Oxaloacetate + Acetyl-CoA in the inside. ATP + Citrate + CoA <=> ADP + Orthophosphate + Acetyl-CoA + Oxaloacetate (EC 2.3.3.8), no gene assigned. KEGG R00352.
- ATP + HCO3- + Acetyl-CoA ⇌ ADP + Malonyl-CoA + Orthophosphate in the inside. ATP + Acetyl-CoA + HCO3- <=> ADP + Orthophosphate + Malonyl-CoA (EC 6.4.1.2), no gene assigned. KEGG R00742.
- NADP+ + 3-Oxopropanoate + CoA ⇌ H+ + Malonyl-CoA + NADPH in the inside. 3-Oxopropanoate + CoA + NADP+ <=> Malonyl-CoA + NADPH + H+ (EC 1.2.1.75), no gene assigned. KEGG R00740.
- Acetate + ATP + CoA ⇌ Diphosphate + AMP + Acetyl-CoA in the inside. ATP + Acetate + CoA <=> AMP + Diphosphate + Acetyl-CoA (EC 6.2.1.1), no gene assigned. KEGG R00235.
- Orthophosphate + Acetyl-CoA ⇌ Acetyl phosphate + CoA in the inside. Acetyl-CoA + Orthophosphate <=> CoA + Acetyl phosphate (EC 2.3.1.8), no gene assigned. KEGG R00230.
- Acetate + ATP ⇌ ADP + Acetyl phosphate in the inside. ATP + Acetate <=> ADP + Acetyl phosphate (EC 2.7.2.15, 2.7.2.1), no gene assigned. KEGG R00315.
- 2 Acetyl-CoA ⇌ Acetoacetyl-CoA + CoA in the inside. 2 Acetyl-CoA <=> CoA + Acetoacetyl-CoA (EC 2.3.1.9, 2.3.1.16), no gene assigned. KEGG R00238.
- NAD+ + (S)-3-Hydroxybutanoyl-CoA ⇌ H+ + Acetoacetyl-CoA + NADH in the inside. (S)-3-Hydroxybutanoyl-CoA + NAD+ <=> Acetoacetyl-CoA + NADH + H+ (EC 1.1.1.35), no gene assigned. KEGG R01975.
- 2 H+ + 2 Reduced ferredoxin + CO2 + Acetyl-CoA ⇌ 2 Oxidized ferredoxin + Pyruvate + CoA in the inside. 2 Reduced ferredoxin + Acetyl-CoA + CO2 + 2 H+ <=> 2 Oxidized ferredoxin + Pyruvate + CoA (EC 1.2.7.1, 1.2.7.11), no gene assigned. KEGG R01196.
- ATP + Pyruvate + HCO3- ⇌ ADP + Orthophosphate + Oxaloacetate in the inside. ATP + Pyruvate + HCO3- <=> ADP + Orthophosphate + Oxaloacetate (EC 6.4.1.1), no gene assigned. KEGG R00344.
- NAD+ + (S)-Malate ⇌ H+ + NADH + Oxaloacetate in the inside. (S)-Malate + NAD+ <=> Oxaloacetate + NADH + H+ (EC 1.1.1.299, 1.1.1.37), no gene assigned. KEGG R00342.
- Orthophosphate + Oxaloacetate ⇌ H2O + Phosphoenolpyruvate + CO2 in the inside. Orthophosphate + Oxaloacetate <=> H2O + Phosphoenolpyruvate + CO2 (EC 4.1.1.31), no gene assigned. KEGG R00345.
- ATP + Pyruvate + Orthophosphate ⇌ Phosphoenolpyruvate + Diphosphate + AMP in the inside. ATP + Pyruvate + Orthophosphate <=> AMP + Phosphoenolpyruvate + Diphosphate (EC 2.7.9.1), no gene assigned. KEGG R00206.
- H2O + ATP + Pyruvate ⇌ Phosphoenolpyruvate + AMP + Orthophosphate in the inside. ATP + Pyruvate + H2O <=> AMP + Phosphoenolpyruvate + Orthophosphate (EC 2.7.9.2), no gene assigned. KEGG R00199.
- Pyruvate + Oxidized flavodoxin + CoA ⇌ Reduced flavodoxin + CO2 + Acetyl-CoA in the inside. Pyruvate + CoA + Oxidized flavodoxin <=> Acetyl-CoA + CO2 + Reduced flavodoxin, no gene assigned. KEGG R10866.
- L-Malyl-CoA ⇌ Glyoxylate + Acetyl-CoA in the inside. L-Malyl-CoA <=> Acetyl-CoA + Glyoxylate (EC 4.1.3.24), no gene assigned. KEGG R00473.
- Glyoxylate + Propanoyl-CoA ⇌ L-erythro-3-Methylmalyl-CoA in the inside. Propanoyl-CoA + Glyoxylate <=> L-erythro-3-Methylmalyl-CoA (EC 4.1.3.24), no gene assigned. KEGG R00934.
- L-erythro-3-Methylmalyl-CoA ⇌ H2O + 2-Methylfumaryl-CoA in the inside. L-erythro-3-Methylmalyl-CoA <=> 2-Methylfumaryl-CoA + H2O (EC 4.2.1.148), no gene assigned. KEGG R05076.
- 2 H+ + 2 Reduced ferredoxin + Succinyl-CoA + CO2 ⇌ 2 Oxidized ferredoxin + 2-Oxoglutarate + CoA in the inside. 2 Reduced ferredoxin + Succinyl-CoA + CO2 + 2 H+ <=> 2 Oxidized ferredoxin + 2-Oxoglutarate + CoA (EC 1.2.7.3, 1.2.7.11), no gene assigned. KEGG R01197.
- NADP+ + Isocitrate ⇌ H+ + NADPH + 2-Oxoglutarate + CO2 in the inside. Isocitrate + NADP+ <=> 2-Oxoglutarate + CO2 + NADPH + H+ (EC 1.1.1.42), no gene assigned. KEGG R00267.
- NADP+ + Propanoyl-CoA ⇌ H+ + NADPH + Propenoyl-CoA in the inside. Propanoyl-CoA + NADP+ <=> Propenoyl-CoA + NADPH + H+ (EC 1.3.1.84), no gene assigned. KEGG R00919.
- 3-Hydroxypropionyl-CoA ⇌ H2O + Propenoyl-CoA in the inside. 3-Hydroxypropionyl-CoA <=> Propenoyl-CoA + H2O (EC 4.2.1.116, 4.2.1.17), no gene assigned. KEGG R03045.
- 4-Hydroxybutyryl-CoA ⇌ H2O + Crotonoyl-CoA in the inside. 4-Hydroxybutyryl-CoA <=> Crotonoyl-CoA + H2O (EC 4.2.1.120), no gene assigned. KEGG R10782.
- (S)-3-Hydroxybutanoyl-CoA ⇌ H2O + Crotonoyl-CoA in the inside. (S)-3-Hydroxybutanoyl-CoA <=> Crotonoyl-CoA + H2O (EC 4.2.1.17), no gene assigned. KEGG R03026.
- (R)-Methylmalonyl-CoA ⇌ Succinyl-CoA in the inside. (R)-Methylmalonyl-CoA <=> Succinyl-CoA (EC 5.4.99.2), no gene assigned. KEGG R00833.
- H+ + NADPH + Succinyl-CoA ⇌ NADP+ + Succinate semialdehyde + CoA in the inside. Succinyl-CoA + NADPH + H+ <=> Succinate semialdehyde + NADP+ + CoA (EC 1.2.1.76), no gene assigned. KEGG R09280.
- NADP+ + 4-Hydroxybutanoic acid ⇌ H+ + NADPH + Succinate semialdehyde in the inside. 4-Hydroxybutanoic acid + NADP+ <=> Succinate semialdehyde + H+ + NADPH, no gene assigned. KEGG R09281.
- ATP + Succinate + CoA ⇌ ADP + Orthophosphate + Succinyl-CoA in the inside. ATP + Succinate + CoA <=> ADP + Orthophosphate + Succinyl-CoA (EC 6.2.1.5), no gene assigned. KEGG R00405.
- (S)-Malate ⇌ H2O + Fumarate in the inside. (S)-Malate <=> Fumarate + H2O (EC 4.2.1.2), no gene assigned. KEGG R01082.
- 3-Hydroxypropanoate + NADP+ ⇌ H+ + NADPH + 3-Oxopropanoate in the inside. 3-Hydroxypropanoate + NADP+ <=> 3-Oxopropanoate + NADPH + H+ (EC 1.1.1.298), no gene assigned. KEGG R09289.